Cell wall biosynthesis in Enterococcus faecium E0679
Subsystem of AGORA2 Enterococcus faecium E0679, a genome-scale metabolic model of Enterococcus faecium E0679, version 2.01. It holds 57 reactions and 26 genes.

1. CDP-glycerol polyglycerophosphate glycerophosphotransferase (CDPGLYCGPT)
   N-Acetyl-beta-D-mannosaminyl-1,4-N-acetyl-D- glucosaminyldiphosphoundecaprenol + 45 CDPglycerol <=> 45 CMP + 45 proton + Prenol-45n teichoic acid  (cytosol)

2. D-alanine-polyphosphoribitol ligase (ALAPGPL)
   45 D-alanine + 45 ATP + Prenol-45n teichoic acid => 45 AMP + 45 Water + 45 Diphosphate + Prenol-45n teichoic acid-alanine substituted  (cytosol)
   Genes: OGI_RS07435 and OGI_RS07440 and (OGI_RS07445 or OGI_RS07450) and OGI_RS07430

3. Teichoic acid D-alanine substituted export (TECAAE)
   Peptidoglycan polymer (n-1 subunits) + Prenol-45n teichoic acid-alanine substituted <=> glycerol teichoic acid (n=45), linked, D-ala substituted + Undecaprenyl phosphate  (cytosol)
   Genes: OGI_RS07025 and (OGI_RS08740 or OGI_RS07020)

4. UDP-N-acetylglucosamine:undecaprenylphosphate N-acetylglucosamine -1-phosphate transferase (ACGAMT), EC 2.7.8.33
   UDP-N-acetyl-alpha-D-glucosamine(2-) + Undecaprenyl phosphate => UMP + Undecaprenyl diphospho N-acetyl-glucosamine  (cytosol)
   Genes: OGI_RS07075

5. Minor teichoic acid synthesis (n=30) (TECA4S)
   Water + 30 UDP-N-acetyl-D-galactosamine(2-) + 30 UDPglucose <=> minor teichoic acid (acetylgalactosamine glucose phosphate, n=30) + 30 UDP + 30 UMP  (cytosol)

6. phospho-N-acetylmuramoyl-pentapeptide-transferase (gamma-glutamate) (PAPPT2), EC 2.7.8.13
   UDP-N-acetylmuramoyl-L-alanyl-gamma-D-glutamyl-L-lysyl-D-alanyl-D-alanine + Undecaprenyl phosphate => Undecaprenyl-diphospho-N-acetylmuramoyl-L-alanyl-gamma-D-glutamyl-L-lysyl-D-alanyl-D-alanine + UMP  (cytosol)
   Genes: OGI_RS07235

7. UDP-N-acetylglucosamine-N-acetylmuramyl-(pentapeptide)pyrophosphoryl-undecaprenol N-acetylglucosamine transferase (UAGPT2), EC 2.4.1.227
   Undecaprenyl-diphospho-N-acetylmuramoyl-L-alanyl-gamma-D-glutamyl-L-lysyl-D-alanyl-D-alanine + UDP-N-acetyl-alpha-D-glucosamine(2-) => proton + Undecaprenyl-diphospho-N-acetylmuramoyl-(N-acetylglucosamine)-L-alanyl-gamma-D-glutamyl-L-lysyl-D-alanyl-D-alanine + UDP  (cytosol)
   Genes: OGI_RS07225

8. glutamine synthetase (uaaGgla) (GLNSP2), EC 6.3.1.2
   ATP + Ammonium + Undecaprenyl-diphospho-N-acetylmuramoyl-(N-acetylglucosamine)-L-alanyl-gamma-D-glutamyl-L-lysyl-D-alanyl-D-alanine => ADP + proton + hydrogenphosphate + Undecaprenyl-diphospho-N-acetylmuramoyl-(N-acetylglucosamine)-L-alanyl-D-isoglutaminyl-L-lysyl-D-alanyl-D-alanine  (cytosol)
   Genes: OGI_RS07630

9. phospho-N-acetylmuramoyl-pentapeptide-transferase (meso-2,6-diaminopimelate) (PAPPT3), EC 2.7.8.13
   Undecaprenyl phosphate + UDP-N-acetylmuramoyl-L-alanyl-D-glutamyl-meso-2,6-diaminopimeloyl-D-alanyl-D-alanine => Undecaprenyl-diphospho-N-acetylmuramoyl-L-alanyl-D-glutamyl-meso-2,6-diaminopimeloyl-D-alanyl-D-alanine + UMP  (cytosol)
   Genes: OGI_RS07235

10. UDP-N-acetylglucosamine-N-acetylmuramyl-(pentapeptide)pyrophosphoryl-undecaprenol N-acetylglucosamine transferase (UAGPT3), EC 2.4.1.227
   UDP-N-acetyl-alpha-D-glucosamine(2-) + Undecaprenyl-diphospho-N-acetylmuramoyl-L-alanyl-D-glutamyl-meso-2,6-diaminopimeloyl-D-alanyl-D-alanine => proton + Undecaprenyl-diphospho-N-acetylmuramoyl-(N-acetylglucosamine)-L-ala-D-glu-meso-2,6-diaminopimeloyl-D-ala-D-ala + UDP  (cytosol)
   Genes: OGI_RS07225

11. glutamine synthetase (uaagmda) (GLNSP3), EC 6.3.1.2
   ATP + Ammonium + Undecaprenyl-diphospho-N-acetylmuramoyl-(N-acetylglucosamine)-L-ala-D-glu-meso-2,6-diaminopimeloyl-D-ala-D-ala => ADP + proton + hydrogenphosphate + Undecaprenyl-diphospho-N-acetylmuramoyl-(N-acetylglucosamine)-L-alanyl-D-glutaminyl-meso-2,6-diaminopimeloyl-D-alanyl-D-alanine  (cytosol)
   Genes: OGI_RS07630

12. Peptidoglycan subunit synthesis (PEPGLY)
   Peptidoglycan polymer (n-1 subunits) + proton + Undecaprenyl-diphospho-N-acetylmuramoyl-(N-acetylglucosamine)-L-ala-D-glu-meso-2,6-diaminopimeloyl-D-ala-D-ala => Peptidoglycan polymer (n subunits) + Carbon dioxide + Undecaprenyl diphosphate  (cytosol)
   Genes: OGI_RS09820 or OGI_RS05160 or OGI_RS09150

13. undecaprenyl-diphosphatase (UDCPDP), EC 3.6.1.27
   Water + Undecaprenyl diphosphate => proton + hydrogenphosphate + Undecaprenyl phosphate  (cytosol)
   Genes: OGI_RS05505

14. Teichoic acid glucose substituted export (TECAGE)
   Peptidoglycan polymer (n-1 subunits) + Prenol-45n teichoic acid-glucose substituted <=> glycerol teichoic acid (n=45), linked, glucose substituted + Undecaprenyl phosphate  (cytosol)
   Genes: OGI_RS07025 and (OGI_RS07020 or OGI_RS08740)

15. Teichoic acid unsubstituted export (TECAUE)
   Peptidoglycan polymer (n-1 subunits) + Prenol-45n teichoic acid <=> glycerol teichoic acid (n=45), linked, unsubstituted + Undecaprenyl phosphate  (cytosol)
   Genes: (OGI_RS08740 or OGI_RS07020) and OGI_RS07025

16. Polyglycerol-phosphate alpha-glucosyltransferase (PGPGT)
   Prenol-45n teichoic acid + 45 UDPglucose <=> 45 proton + Prenol-45n teichoic acid-glucose substituted + 45 UDP  (cytosol)

17. glucosamine-1-phosphate N-acetyltransferase (G1PACT), EC 2.3.1.157
   Acetyl-CoA + D-Glucosamine 1-phosphate => N-Acetyl-D-glucosamine 1-phosphate + Coenzyme A + proton  (cytosol)
   Genes: 1138885.3.2254_5_4.peg

18. glutamine synthetase (uaaAgld) (GLNSP1), EC 6.3.1.2
   ATP + Ammonium + Undecaprenyl-diphospho-N-acetylmuramoyl-(N-acetylglucosamine)-L-alanyl-D-glutamyl-L-lysyl-D-alanyl-D-alanine => ADP + proton + hydrogenphosphate + Undecaprenyl-diphospho-N-acetylmuramoyl-(N-acetylglucosamine)-L-alanyl-D-glutaminyl-L-lysyl-D-alanyl-D-alanine  (cytosol)
   Genes: OGI_RS07630

19. Hexadecanoyl(palmitoyl)-glycerol-3-phosphate O-acyltransferase (HDG3PACT)
   Glycerol 3-phosphate + fa6coa,Iso-C16:0 CoA Isohexadecanoyl-CoA <=> 1-hexadecanoyl-sn-glycerol 3-phosphate + Coenzyme A  (cytosol)
   Genes: OGI_RS12790 and OGI_RS06015

20. isoheptadecanoyl-UDP-glucosyltransferase (monoglucosyl) (IHDUDPMG)
   1,2-Diisoheptadecanoyl-sn-glycerol + UDPglucose <=> proton + Monoglucosyl-1,2 diisoheptadecanoylglycerol + UDP  (cytosol)

21. isoheptadecanoyl-UDP-glucosyltransferase (diglucosyl) (IHDUDPG)
   Monoglucosyl-1,2 diisoheptadecanoylglycerol + UDPglucose <=> Diglucosyl-1,2 diisoheptadecanoylglycerol + proton + UDP  (cytosol)

22. isoheptadecanoyl-lipoteichoic acid synthesis (n=24), linked, unsubstituted (TECA1SI17), EC 2.7.8.12
   24 CDPglycerol + Diglucosyl-1,2 diisoheptadecanoylglycerol <=> 24 CMP + 24 proton + Isoheptadecanoyllipoteichoic acid (n=24), linked, unsubstituted  (cytosol)

23. Isoheptadecanoyl-lipoteichoic acid synthesis n=24 linked glucose substituted (TECA2SI17)
   Isoheptadecanoyllipoteichoic acid (n=24), linked, unsubstituted + 24 UDPglucose <=> 24 proton + Isoheptadecanoyllipoteichoic acid (n=24), linked, glucose substituted + 24 UDP  (cytosol)

24. Isoheptadecanoyl-lipoteichoic acid synthesis n=24 unlinked D-alanine substituted (TECA3SI17)
   24 D-alanine + 24 ATP + Isoheptadecanoyllipoteichoic acid (n=24), linked, unsubstituted => 24 AMP + 24 Water + Isoheptadecanoyllipoteichoic acid (n=24), linked, D-alanine substituted + 24 Diphosphate  (cytosol)
   Genes: OGI_RS07430

25. isoheptadecanoyl-lipoteichoic acid synthesis (n=24), linked, N-acetylglucosamine substituted (TECA5SI17), EC 2.7.8.-
   Isoheptadecanoyllipoteichoic acid (n=24), linked, unsubstituted + 24 UDP-N-acetyl-alpha-D-glucosamine(2-) <=> 24 proton + Isoheptadecanoyllipoteichoic acid (n=24), linked, N-acetyl-D-glucosamine + 24 UDP  (cytosol)
   Genes: OGI_RS07075

26. phosphoglucosamine mutase (PGAMT), EC 5.4.2.10
   D-Glucosamine 1-phosphate <=> D-Glucosamine 6-phosphate  (cytosol)
   Genes: 1138885.3.154_3.peg or 1138885.3.1716_3.peg

27. Stearoyl-glycerol-3-phosphate O-acyltransferase (SGAT)
   Glycerol 3-phosphate + Stearoyl-CoA (n-C18:0CoA) => 1-octadecanoyl-sn-glycerol 3-phosphate + Coenzyme A  (cytosol)
   Genes: OGI_RS06015 and OGI_RS12790

28. Stearoyl-UDP-glucosyltransferase monoglucosyl (SUDPMGT)
   1,2-Diacyl-sn-glycerol (dioctadecanoyl, n-C18:0) + UDPglucose => proton + Monoglucosyl-1,2 distearoylglycerol + UDP  (cytosol)

29. Stearoyl-UDP-glucosyltransferase diglucosyl (SUDPDGT)
   Monoglucosyl-1,2 distearoylglycerol + UDPglucose => Diglucosyl-1,2 distearoylglycerol + proton + UDP  (cytosol)

30. stearoyl-lipoteichoic acid synthesis (n=24), linked, unsubstituted (TECA1S180), EC 2.7.8.12
   24 CDPglycerol + Diglucosyl-1,2 distearoylglycerol <=> 24 CMP + 24 proton + Stearoyllipoteichoic acid (n=24), linked, unsubstituted  (cytosol)

31. Stearoyl-lipoteichoic acsd synthesis n=24 linked glucose substituted (TECA2S180)
   Stearoyllipoteichoic acid (n=24), linked, unsubstituted + 24 UDPglucose <=> 24 proton + Stearoyllipoteichoic acid (n=24), linked, glucose substituted + 24 UDP  (cytosol)

32. Stearoyl-lipoteichoic acid synthesis n=24 unlinked D-alanine substituted (TECA3S180)
   24 D-alanine + 24 ATP + Stearoyllipoteichoic acid (n=24), linked, unsubstituted => 24 AMP + 24 Water + 24 Diphosphate + Stearoyllipoteichoic acid (n=24), linked, D-alanine substituted  (cytosol)
   Genes: OGI_RS07430

33. stearoyl-lipoteichoic acid synthesis (n=24), linked, N-acetylglucosamine substituted (TECA5S180), EC 2.7.8.-
   Stearoyllipoteichoic acid (n=24), linked, unsubstituted + 24 UDP-N-acetyl-alpha-D-glucosamine(2-) <=> 24 proton + Stearoyllipoteichoic acid (n=24), linked, N-acetyl-D-glucosamine + 24 UDP  (cytosol)
   Genes: OGI_RS07075

34. Tetradecanoyl-CoA(myristoyl)-glycerol-3-phosphate O-acyltransferase (TDG3PACT)
   Glycerol 3-phosphate + Tetradecanoyl-CoA (n-C14:0CoA) <=> 1-tetradecanoyl-sn-glycerol 3-phosphate + Coenzyme A  (cytosol)
   Genes: OGI_RS12790 and OGI_RS06015

35. DTDP-4-Dehydrorhamnose 3, 5-Epimerase (TDPDRE), EC 5.1.3.13
   dTDP-4-dehydro-6-deoxy-alpha-D-glucose(2-) => dTDP-4-dehydro-6-deoxy-L-mannose(2-)  (cytosol)
   Genes: OGI_RS07050

36. anteisoheptadecanoyl-lipoteichoic acid synthesis (n=24), linked, unsubstituted (TECA1SAI17), EC 2.7.8.12
   24 CDPglycerol + Diglucosyl-1,2 dianteisoheptadecanoylglycerol <=> Anteisoheptadecanoyllipoteichoic acid (n=24), linked, unsubstituted + 24 CMP + 24 proton  (cytosol)

37. Anteisoheptadecanoyl-lipoteichoic acid synthesis n=24 linked glucose substituted (TECA2SAI17)
   Anteisoheptadecanoyllipoteichoic acid (n=24), linked, unsubstituted + 24 UDPglucose <=> Anteisoheptadecanoyllipoteichoic acid (n=24), linked, glucose substituted + 24 proton + 24 UDP  (cytosol)

38. Anteisoheptadecanoyl-lipoteichoic acid synthesis n=24 unlinked D-alanine substituted (TECA3SAI17)
   Anteisoheptadecanoyllipoteichoic acid (n=24), linked, unsubstituted + 24 D-alanine + 24 ATP => Anteisoheptadecanoyllipoteichoic acid (n=24), linked, D-alanine substituted + 24 AMP + 24 Water + 24 Diphosphate  (cytosol)
   Genes: OGI_RS07430

39. anteisoheptadecanoyl-lipoteichoic acid synthesis (n=24), linked, N-acetylglucosamine substituted (TECA5SAI17), EC 2.7.8.-
   Anteisoheptadecanoyllipoteichoic acid (n=24), linked, unsubstituted + 24 UDP-N-acetyl-alpha-D-glucosamine(2-) <=> Anteisoheptadecanoyllipoteichoic acid (n=24), linked, N-acetyl-D-glucosamine + 24 proton + 24 UDP  (cytosol)
   Genes: OGI_RS07075

40. Myristoyl-lipoteichoic acid synthesis n=24 unlinked D-alanine substituted (TECA3S140)
   24 D-alanine + 24 ATP + Myristoyllipoteichoic acid (n=24), linked, unsubstituted => 24 AMP + 24 Water + Myristoyllipoteichoic acid (n=24), linked, D-alanine substituted + 24 Diphosphate  (cytosol)
   Genes: OGI_RS07430

41. Palmitoyl-lipoteichoic acid synthesis n=24 unlinked D-alanine substituted (TECA3S160)
   24 D-alanine + 24 ATP + Palmitoyllipoteichoic acid (n=24), linked, unsubstituted => 24 AMP + 24 Water + Palmitoyllipoteichoic acid (n=24), linked, D-alanine substituted + 24 Diphosphate  (cytosol)
   Genes: OGI_RS07430

42. Anteisopentadecanoyl-lipoteichoic acid synthesis n=24 unlinked D-alanine substituted (TECA3SAI15)
   Anteisopentadecanoyllipoteichoic acid (n=24), linked, unsubstituted + 24 D-alanine + 24 ATP => Anteisopentadecanoyllipoteichoic acid (n=24), linked, D-alanine substituted + 24 AMP + 24 Water + 24 Diphosphate  (cytosol)
   Genes: OGI_RS07430

43. Isotetradecanoyl-lipoteichoic acid synthesis n=24 unlinked D-alanine substituted (TECA3SI14)
   24 D-alanine + 24 ATP + Isotetradecanoyllipoteichoic acid (n=24), linked, unsubstituted => 24 AMP + 24 Water + Isotetradecanoyllipoteichoic acid (n=24), linked, D-alanine substituted + 24 Diphosphate  (cytosol)
   Genes: OGI_RS07430

44. Isopentadecanoyl-lipoteichoic acid synthesis n=24 unlinked D-alanine substituted (TECA3SI15)
   24 D-alanine + 24 ATP + Isopentadecanoyllipoteichoic acid (n=24), linked, unsubstituted => 24 AMP + 24 Water + Isopentadecanoyllipoteichoic acid (n=24), linked, D-alanine substituted + 24 Diphosphate  (cytosol)
   Genes: OGI_RS07430

45. Isohexadecanoyl-lipoteichoic acid synthesis n=24 unlinked D-alanine substituted (TECA3SI16)
   24 D-alanine + 24 ATP + Isohexadecanoyllipoteichoic acid (n=24), linked, unsubstituted => 24 AMP + 24 Water + Isohexadecanoyllipoteichoic acid (n=24), linked, D-alanine substituted + 24 Diphosphate  (cytosol)
   Genes: OGI_RS07430

46. myristoyl-lipoteichoic acid synthesis (n=24), linked, N-acetylglucosamine substituted (TECA5S140), EC 2.7.8.-
   Myristoyllipoteichoic acid (n=24), linked, unsubstituted + 24 UDP-N-acetyl-alpha-D-glucosamine(2-) <=> 24 proton + Myristoyllipoteichoic acid (n=24), linked, N-acetyl-D-glucosamine + 24 UDP  (cytosol)
   Genes: OGI_RS07075

47. palmitoyl-lipoteichoic acid synthesis (n=24), linked, N-acetylglucosamine substituted (TECA5S160), EC 2.7.8.-
   Palmitoyllipoteichoic acid (n=24), linked, unsubstituted + 24 UDP-N-acetyl-alpha-D-glucosamine(2-) <=> 24 proton + Palmitoyllipoteichoic acid (n=24), linked, N-acetyl-D-glucosamine + 24 UDP  (cytosol)
   Genes: OGI_RS07075

48. anteisopentadecanoyl-lipoteichoic acid synthesis (n=24), linked, N-acetylglucosamine substituted (TECA5SAI15), EC 2.7.8.-
   Anteisopentadecanoyllipoteichoic acid (n=24), linked, unsubstituted + 24 UDP-N-acetyl-alpha-D-glucosamine(2-) <=> Anteisopentadecanoyllipoteichoic acid (n=24), linked, N-acetyl-D-glucosamine + 24 proton + 24 UDP  (cytosol)
   Genes: OGI_RS07075

49. isotetradecanoyl-lipoteichoic acid synthesis (n=24), linked, N-acetylglucosamine substituted (TECA5SI14), EC 2.7.8.-
   Isotetradecanoyllipoteichoic acid (n=24), linked, unsubstituted + 24 UDP-N-acetyl-alpha-D-glucosamine(2-) <=> 24 proton + Isotetradecanoyllipoteichoic acid (n=24), linked, N-acetyl-D-glucosamine + 24 UDP  (cytosol)
   Genes: OGI_RS07075

50. isopentadecanoyl-lipoteichoic acid synthesis (n=24), linked, N-acetylglucosamine substituted (TECA5SI15), EC 2.7.8.-
   Isopentadecanoyllipoteichoic acid (n=24), linked, unsubstituted + 24 UDP-N-acetyl-alpha-D-glucosamine(2-) <=> 24 proton + Isopentadecanoyllipoteichoic acid (n=24), linked, N-acetyl-D-glucosamine + 24 UDP  (cytosol)
   Genes: OGI_RS07075

51. isohexadecanoyl-lipoteichoic acid synthesis (n=24), linked, N-acetylglucosamine substituted (TECA5SI16), EC 2.7.8.-
   Isohexadecanoyllipoteichoic acid (n=24), linked, unsubstituted + 24 UDP-N-acetyl-alpha-D-glucosamine(2-) <=> 24 proton + Isohexadecanoyllipoteichoic acid (n=24), linked, N-acetyl-D-glucosamine + 24 UDP  (cytosol)
   Genes: OGI_RS07075

52. UDP-N-acetylenolpyruvoylglucosamine reductase (UAPGR), EC 1.1.1.158
   proton + Nicotinamide adenine dinucleotide phosphate - reduced + UDP-N-acetyl-3-O-(1-carboxyvinyl)-D-glucosamine => Nicotinamide adenine dinucleotide phosphate + UDP-N-acetylmuramate  (cytosol)
   Genes: OGI_RS10580

53. UDP-N-acetylmuramoyl-L-alanine synthetase (UAMAS), EC 6.3.2.8
   L-alanine + ATP + UDP-N-acetylmuramate => ADP + proton + hydrogenphosphate + UDP-N-acetylmuramoyl-L-alanine  (cytosol)
   Genes: OGI_RS04015

54. UDP-N-acetylmuramoyl-L-alanyl-D-glutamate synthetase (UAMAGS), EC 6.3.2.9
   ATP + D-Glutamate + UDP-N-acetylmuramoyl-L-alanine => ADP + proton + hydrogenphosphate + UDP-N-acetylmuramoyl-L-alanyl-D-glutamate  (cytosol)
   Genes: OGI_RS07230

55. UDP-N-acetylmuramoyl-L-alanyl-D-glutamyl-meso-2,6-diaminopimelate synthetase (UAAGDS), EC 6.3.2.13
   meso-2,6-Diaminoheptanedioate + ATP + UDP-N-acetylmuramoyl-L-alanyl-D-glutamate => ADP + proton + hydrogenphosphate + UDP-N-acetylmuramoyl-L-alanyl-D-gamma-glutamyl-meso-2,6-diaminopimelate  (cytosol)

56. UDP-N-acetylmuramoyl-L-alanyl-D-glutamyl-meso-2,6-diaminopimeloyl-D-alanyl-D-alanine synthetase (UGMDDS), EC 6.3.2.15
   D-Alanyl-D-alanine + ATP + UDP-N-acetylmuramoyl-L-alanyl-D-gamma-glutamyl-meso-2,6-diaminopimelate => ADP + proton + hydrogenphosphate + UDP-N-acetylmuramoyl-L-alanyl-D-glutamyl-meso-2,6-diaminopimeloyl-D-alanyl-D-alanine  (cytosol)

57. Undecaprenyl diphosphate synthase (UDCPDPS), EC 2.5.1.31
   Farnesyl diphosphate + 8 Isopentenyl diphosphate => 8 Diphosphate + Undecaprenyl diphosphate  (cytosol)
   Genes: OGI_RS03455